One subsystem of Arnold2014_fum2_Cntl_Loopless (HAHerrmann/FluxSamplingCol0Fum2), a genome-scale metabolic model of Arabidopsis thaliana: 3 reactions and 7 genes.

1. Gln synthetase, EC 6.3.1.2
   Glutamate + Ammonia + ATP => ADP + H+, proton + Orthophosphate + Glutamine  (cytosol)
   Genes: 8*(GSR 1 or GLN1.3 or GLN1;4 or GSR2)

2. Gln synthetase, EC 6.3.1.2
   ATP + Ammonia + Glutamate => ADP + Orthophosphate + Glutamine + H+, proton  (chloroplast)
   Genes: 8*(GLN1.3 or GLN1;5 or GS2)

3. Gln synthetase, EC 6.3.1.2
   Glutamate + ATP + Ammonia => Orthophosphate + ADP + Glutamine + H+, proton  (mitochondrion)
   Genes: 8*(GS2) Closed in the default model.

Genes: 8*, GSR 1, GLN1.3, GLN1;4, GSR2, GLN1;5, GS2

Subsystem: glutamine synthesis